One subsystem of KBase model GCF_000568815.1, a genome-scale metabolic model of Sulfurospirillum multivorans DSM 12446: 3 reactions and 8 genes.
The model file names no subsystems; reactions are grouped by the subsystem or pathway that their identifiers have in BiGG, VMH, KEGG or MetaCyc, so a group may be only a fragment of its pathway.

- Fumarate + 2-Demethylmenaquinol 8 <-> Succinate + 2-Demethylmenaquinone 8 in the cytosol. fumarate reductase (EC 1.3.99.1), encoded by (SMUL_RS00315 and SMUL_RS06605 and SMUL_RS02760) or (SMUL_RS07580 and SMUL_RS15040) or (SMUL_RS00315 and SMUL_RS06635 and SMUL_RS02765 and SMUL_RS06605 and SMUL_RS02760).
- Fumarate + Menaquinol 8 <-> Succinate + Menaquinone 8 in the cytosol. fumarate reductase (EC 1.3.99.1), encoded by (SMUL_RS00315 and SMUL_RS06605 and SMUL_RS02760) or (SMUL_RS07580 and SMUL_RS15040) or (SMUL_RS00315 and SMUL_RS06635 and SMUL_RS02765 and SMUL_RS06605 and SMUL_RS02760).
- L-Malate + Menaquinone 8 -> Oxaloacetate + Menaquinol 8 in the cytosol. Malate dehydrogenase (menaquinone 8 as acceptor) (EC 1.1.99.16), encoded by SMUL_RS03330.

Subsystem: Citric Acid Cycle